AGORA2 Escherichia coli 95 0183: Reactions with no subsystem
Organism: Escherichia coli 95 0183
39 reactions and 21 genes.

- ADP [cytosol] + 4 H+ [periplasm] + phosphate [cytosol] => ATP [cytosol] + H2O [cytosol] + 3 H+ [cytosol]. ATP synthase (four protons for one ATP), periplasmatic, no gene assigned.
- 2 H+ [cytosol] + 0.5 O2 [cytosol] + Ubiquinol-8 [cytosol] => H2O [cytosol] + 2 H+ [periplasm] + Ubiquinone-8 [cytosol]. cytochrome oxidase bd (ubiquinol-8: 2 protons), periplasmatic, no gene assigned.
- Formate [cytosol] + 3 H+ [cytosol] + Ubiquinone-8 [cytosol] => CO2 [cytosol] + 2 H+ [periplasm] + Ubiquinol-8 [cytosol]. formate dehydrogenase (quinone-8: 2 protons), periplasmatic, no gene assigned.
- Reduced FMN + Isethionic acid + O2 => FMN + glycolaldehyde + H2O + H+ + Sulfite in the cytosol. FMNH2-dependent monooxygenase (EC 1.14.14.5), encoded by EC950183_RS19350 or WP_000055981.1.
- Reduced FMN + methanesulfonate + O2 => formaldehyde + FMN + H2O + H+ + Sulfite in the cytosol. FMNH2-dependent monooxygenase (methanesulfonate) (EC 1.14.14.34, 1.14.14.5, 1.14.14.), encoded by EC950183_RS19350 or WP_000055981.1.
- ethanesulfonate + Reduced FMN + O2 => Acetaldehyde + FMN + H2O + H+ + Sulfite in the cytosol. FMNH2-dependent monooxygenase (ethanesulfonate), encoded by EC950183_RS19350 or WP_000055981.1.
- butanesulfonate + Reduced FMN + O2 => Butanal + FMN + H2O + H+ + Sulfite in the cytosol. FMNH2-dependent monooxygenase (butanesulfonate) (EC 1.14.14.5), encoded by EC950183_RS19350 or WP_000055981.1.
- Reduced FMN + hexanesulfonate + O2 => FMN + H2O + H+ + hexanal + Sulfite in the cytosol. FMN-dependent monooxygenase (hexanesulfonate), encoded by WP_000055981.1 or EC950183_RS19350.
- Reduced FMN + O2 + sulfoacetate => FMN + glyoxylate + H2O + H+ + Sulfite in the cytosol. FMNH2-dependent monooxygenase (sulfoacetate), encoded by EC950183_RS19350 or WP_000055981.1.
- 2 Fe2+ + H+ + NAD+ <=> 2 Fe3+ + NADH in the cytosol. Fe2 NAD oxidoreductase, encoded by EC950183_RS19970.
- 0.0030965 10-Formyltetrahydrofolate + 0.0030965 2-Demethylmenaquinone 8 + 0.0030965 5-Methyltetrahydrofolate + 0.0030965 acyl carrier protein + 0.025011 Peptidoglycan polymer (n subunits) + 0.0030965 Adenosylcobalamin + 0.42793 L-alanine + 0.0030965 S-Adenosyl-L-methionine + 0.2467 L-arginine + 0.20083 L-asparagine + 0.20083 L-aspartate + 40.1102 ATP + 0.0030965 calcium(2+) + 0.0030965 Chloride + 0.010648 cardiolipin (tetraoctadecanoyl, n-C18:0) + 0.010648 cardiolipin (14-methyl-hexadecanoyl, anteiso-C17) + 0.010648 cardiolipin (15-methyl-hexadecanoyl, iso-C17) + 0.0030965 CoA + 0.0030965 Co2+ + 0.025011 core oligosaccharide lipid A + 0.084104 CTP + 0.0030965 Cu2+ + 0.076147 L-cysteine + 0.015892 dATP + 0.016149 dCTP + 0.016149 dGTP + DNA replication + 0.02504 dTDP-L-rhamnose + 0.015892 dTTP + 0.0030965 FAD + 0.0030965 Fe2+ + 0.0030965 Fe3+ + 0.21909 L-glutamine + 0.21909 L-glutamate + 0.50987 Glycine + 0.0030965 Reduced glutathione + 0.13541 GTP + 35.5403 H2O + 0.079264 L-histidine + 0.2418 L-isoleucine + 0.0030965 potassium + 0.02504 KDO(2)-lipid IV(A) with laurate + 0.37539 L-leucine + 0.28544 L-lysine + 0.1278 L-methionine + 0.0030965 magnesium + 0.0030965 Mn2+ + 0.0030965 Menaquinone 8 + 0.0030965 NAD+ + 0.0030965 NADP+ + 0.010648 phosphatidylethanolamine (dioctadecanoyl, n-C18:0) + 0.010648 Phosphatidylethanolamine (14-methyl-hexadecanoyl, anteiso-C17) + 0.010648 Phosphatidylethanolamine (15-methyl-hexadecanoyl, iso-C17) + 0.010648 Phosphatidylglycerol (dioctadecanoyl, n-C18:0) + 0.010648 Phosphatidylglycerol (14-methyl-hexadecanoyl, anteiso-C17) + 0.010648 Phosphatidylglycerol (15-methyl-hexadecanoyl, iso-C17) + 0.15452 L-phenylalanine + 0.0030965 Protoheme + 0.18435 L-proline + Protein biosynthesis + 0.0030965 Putrescine + 0.0030965 Pyridoxal 5-phosphate + 0.0030965 Ubiquinone-8 + 0.0030965 Riboflavin + RNA transcription + 0.17946 L-serine + 0.0030965 Siroheme + 0.0030965 sulfate + 0.0030965 Spermidine + 0.0030965 5,6,7,8-Tetrahydrofolate + 0.0030965 Thiamine diphosphate + 0.21107 L-threonine + 0.047202 L-tryptophan + 0.12068 L-tyrosine + 0.025011 Undecaprenyl diphosphate + 0.090832 UTP + 0.35223 L-valine + 0.0030965 Zinc => 0.025011 Peptidoglycan polymer (n-1 subunits) + 40 ADP + 0.0030965 apoprotein + Produced biomass + 0.0030965 Cobinamide + 0.0030965 5,6-Dimethylbenzimidazole + 40 H+ + 39.9969 phosphate + 0.4846 Diphosphate in the cytosol. bio1, no gene assigned.
- H+ + NADH + Riboflavin => NAD+ + Reduced riboflavin in the cytosol. flavin reductase (NAD) (EC 1.5.1.36, 1.5.1.41), encoded by EC950183_RS21565.
- Reduced ferredoxin + NADP+ => Oxidized ferredoxin + H+ + NADPH in the cytosol. frdo (EC 1.18.1.2), encoded by EC950183_RS02490 or WP_000796310.1 or WP_001287049.1.
- Reduced ferredoxin => Oxidized ferredoxin + Hydrogen in the cytosol. hydrogen:ferredoxin oxidoreductase (EC 1.12.7.2), no gene assigned.
- Hydrogen [cytosol] + 2 H+ [cytosol] + Ubiquinone-8 [cytosol] => 2 H+ [periplasm] + Ubiquinol-8 [cytosol]. hydrogenase (ubiquinone-8: 2 protons), periplasmatic, no gene assigned.
- Hydrogen [cytosol] + 2 H+ [cytosol] + Menaquinone 8 [cytosol] => 2 H+ [periplasm] + Menaquinol 8 [cytosol]. Hydrogenase (menaquinone8: 2 protons), periplasmatic, no gene assigned.
- 4 H+ [cytosol] + Menaquinol 8 [cytosol] + 0.5 O2 [cytosol] => H2O [cytosol] + 4 H+ [periplasm] + Menaquinone 8 [cytosol]. Cytochrome oxidase, proton pump (Menaquinol), periplasmatic, no gene assigned.
- H+ + Menaquinone 8 + NADH => Menaquinol 8 + NAD+ in the cytosol. NADH dehydrogenase (menaquinone-8 & 0 protons) (EC 1.6.5.3), encoded by EC950183_RS17795 or WP_001301763.1.
- 2 H+ [cytosol] + Menaquinol 8 [cytosol] + 0.5 O2 [cytosol] => H2O [cytosol] + 2 H+ [periplasm] + Menaquinone 8 [cytosol]. cytochrome oxidase bd (menaquinol-8: 2 protons), periplasmatic, no gene assigned.
- Dimethyl sulfoxide + Menaquinol 8 => Dimethyl sulfide + H2O + Menaquinone 8 in the cytosol. Dimethyl sulfoxide reductase (Menaquinol 8) (EC 1.8.5.3), encoded by (EC950183_RS19535 or EC950183_RS09660) and (EC950183_RS19545 or EC950183_RS0127860) and (EC950183_RS19540 or EC950183_RS09655).
- Dimethyl sulfoxide [periplasm] + Menaquinol 8 [cytosol] => Dimethyl sulfide [periplasm] + H2O [periplasm] + Menaquinone 8 [cytosol]. Dimethyl sulfoxide reductase (Menaquinol), periplasmatic, no gene assigned.
- 2 H+ [periplasm] + 3 Menaquinol 8 [cytosol] + Nitrite [periplasm] => 2 H2O [periplasm] + 3 Menaquinone 8 [cytosol] + Ammonium [periplasm]. Ammonia-forming cytochrome c nitrite reductase, periplasmic (Menaquinol), periplasmatic, no gene assigned.
- 2 H+ [cytosol] + Menaquinol 8 [cytosol] + Nitrate [cytosol] => H2O [cytosol] + 2 H+ [periplasm] + Menaquinone 8 [cytosol] + Nitrite [cytosol]. Nitrate reductase (Menaquinol-8), periplasmatic, no gene assigned.
- 6 Ferricytochrome c + 2 H2O + Ammonium <=> 6 Ferrocytochrome C + 8 H+ + Nitrite in the cytosol. Cytochrome c nitrite reductase (EC 1.7.2.2), encoded by EC950183_RS01410.
- Menaquinol 8 [cytosol] + Nitrate [periplasm] => H2O [periplasm] + Menaquinone 8 [cytosol] + Nitrite [periplasm]. Respiratory nitrate reductase, periplasmic (Menaquinol), periplasmatic, no gene assigned.
- 2 H+ [periplasm] + Nitrite [periplasm] + 3 Ubiquinol-8 [cytosol] => 2 H2O [periplasm] + Ammonium [periplasm] + 3 Ubiquinone-8 [cytosol]. Ammonia-forming cytochrome c nitrite reductase, periplasmic (Ubiquinol), periplasmatic, no gene assigned.
- H+ + Menaquinol 8 + Trimethylamine N-oxide => H2O + Menaquinone 8 + trimethylamine in the cytosol. Trimethylamine N-oxide reductase (menaquinol 8) (EC 1.6.6.9), encoded by (EC950183_RS09655 or EC950183_RS19540) and (EC950183_RS19545 or EC950183_RS0127860) and (EC950183_RS19535 or EC950183_RS09660).
- H+ [periplasm] + Menaquinol 8 [cytosol] + Trimethylamine N-oxide [periplasm] => H2O [periplasm] + Menaquinone 8 [cytosol] + trimethylamine [periplasm]. Trimethylamine N-oxide reductase menaquinol 8 (extracellular) irreversible, periplasmatic, no gene assigned.
- 2-Demethylmenaquinol 8 [cytosol] + H+ [periplasm] + Trimethylamine N-oxide [periplasm] <=> 2-Demethylmenaquinone 8 [cytosol] + H2O [periplasm] + trimethylamine [periplasm]. Trimethylamine N-oxide reductase demethylmenaquinol 8 (extracellular), periplasmatic, no gene assigned.
- 2-Demethylmenaquinone 8 + Hydrogen => 2-Demethylmenaquinol 8 in the cytosol. Hydrogenase (Demethylmenaquinone-8: 2 protons) (EC 1.12.99.6), encoded by (EC950183_RS18905 or EC950183_RS07390) and (EC950183_RS18900 or EC950183_RS07405).
- 2-Demethylmenaquinol 8 + Dimethyl sulfoxide => 2-Demethylmenaquinone 8 + Dimethyl sulfide + H2O in the cytosol. Dimethyl sulfoxide reductase (Demethylmenaquinol 8) (EC 1.8.5.3), encoded by (EC950183_RS09655 or EC950183_RS19540) and (EC950183_RS19545 or EC950183_RS0127860) and (EC950183_RS19535 or EC950183_RS09660).
- 2-Demethylmenaquinone 8 + H+ + NADH => 2-Demethylmenaquinol 8 + NAD+ in the cytosol. NADH dehydrogenase (demethylmenaquinone-8 & 0 protons) (EC 1.6.5.3), encoded by WP_001301763.1 or EC950183_RS17795.
- 2-Demethylmenaquinol 8 [cytosol] + Dimethyl sulfoxide [periplasm] => 2-Demethylmenaquinone 8 [cytosol] + Dimethyl sulfide [periplasm] + H2O [periplasm]. Dimethyl sulfoxide reductase (2-demethylmenaquinone), periplasmatic, no gene assigned.
- 2-Demethylmenaquinol 8 + H+ + Trimethylamine N-oxide => 2-Demethylmenaquinone 8 + H2O + trimethylamine in the cytosol. Trimethylamine N-oxide reductase (demethylmenaquinol 8) (EC 1.6.6.9), encoded by (EC950183_RS19545 or EC950183_RS0127860) and (EC950183_RS09655 or EC950183_RS19540) and (EC950183_RS19535 or EC950183_RS09660).
- H+ + NADH + Ubiquinone-8 => NAD+ + Ubiquinol-8 in the cytosol. NADH dehydrogenase (ubiquinone-8 ) (EC 1.6.5.3), encoded by WP_001301763.1 or EC950183_RS17795.
- 4.5 H+ [cytosol] + NADH [cytosol] + Ubiquinone-8 [cytosol] => 3.5 H+ [periplasm] + NAD+ [cytosol] + Ubiquinol-8 [cytosol]. NADH dehydrogenase (ubiquinone-8 & 3.5 protons), periplasmatic, no gene assigned.
- 2 H+ [cytosol] + Nitrate [cytosol] + Ubiquinol-8 [cytosol] => H2O [cytosol] + 2 H+ [periplasm] + Nitrite [cytosol] + Ubiquinone-8 [cytosol]. Nitrate reductase (Ubiquinol-8), periplasmatic, no gene assigned.
- Nitrate [periplasm] + Ubiquinol-8 [cytosol] => H2O [periplasm] + Nitrite [periplasm] + Ubiquinone-8 [cytosol]. Respiratory nitrate reductase, periplasmic (Ubiquinol), periplasmatic, no gene assigned.
- Glycerol 3-phosphate + Chinone <=> Dihydroxyacetone phosphate + Hydroquinone in the cytosol. sn-glycerol 3-phosphate:quinone oxidoreductase, encoded by WP_000448121.1.

Genes: EC950183_RS19535, EC950183_RS09660, EC950183_RS19545, EC950183_RS0127860, EC950183_RS19540, EC950183_RS09655, EC950183_RS19350, WP_000055981.1, EC950183_RS19970, EC950183_RS21565, EC950183_RS02490, WP_000796310.1, WP_001287049.1, EC950183_RS18905, EC950183_RS07390, EC950183_RS18900, EC950183_RS07405, EC950183_RS17795, WP_001301763.1, EC950183_RS01410, WP_000448121.1